Cardiolipin Biosynthesis CL(18:0/20:2(11Z,14Z)/22:6(4Z,7Z,10Z,13Z,16Z,19Z)/18:4(6Z,9Z,12Z,15Z)) (SMP0213169)

Organism: Homo sapiens
Category: Metabolite Pathway / Metabolic

Reactions among these elements
1. Dihydroxyacetone phosphate + NADH => Glycerol 3-phosphate + NAD; catalysed by Glycerol-3-phosphate dehydrogenase [NAD(+)], cytoplasmic (GPD1)
2. LysoPA(18:0/0:0) + Eicosadienoyl-CoA => Coenzyme A + PA(18:0/20:2(11Z,14Z)); catalysed by 1-Acyl-sn-glycerol-3-phosphate acyltransferase epsilon

Proteins
Glycerol-3-phosphate dehydrogenase [NAD(+)], cytoplasmic (GPD1, P21695); 1-Acyl-sn-glycerol-3-phosphate acyltransferase epsilon (AGPAT5, Q9NUQ2); Phosphatidate cytidylyltransferase 2 (CDS2, O95674); CDP-diacylglycerol--glycerol-3-phosphate 3-phosphatidyltransferase, mitochondrial (PGS1, Q32NB8); Phosphatidylglycerophosphatase and protein-tyrosine phosphatase 1 (PTPMT1, Q8WUK0); Cardiolipin synthase (CRLS1, Q9UJA2); Glycerol-3-phosphate acyltransferase

Genes in the diagram
GPAM

Metabolites
Coenzyme A; Cytidine monophosphate; Cytidine triphosphate; Dihydroxyacetone phosphate; Eicosadienoyl-CoA; Glycerol 3-phosphate; Heptadecanoyl-CoA; Hydrogen Ion; LysoPA(18:0/0:0); NAD; NADH; PA(18:0/20:2(11Z,14Z)); PG(16:0/16:0); Phosphate; Pyrophosphate; Water

Description
Cardiolipin (CL) is an important component of the inner mitochondrial membrane where it constitutes about 20% of the total lipid composition. It is essential for the optimal function of numerous enzymes that are involved in mitochondrial energy metabolism (Wikipedia). Cardiolipin biosynthesis occurs mainly in the mitochondria, but there also exists an alternative synthesis route for CDP-diacylglycerol that takes place in the endoplasmic reticulum. This second route may supplement this pathway. All membrane-localized enzymes are coloured dark green in the image. First, dihydroxyacetone phosphate (or glycerone phosphate) from glycolysis is used by the cytosolic enzyme glycerol-3-phosphate dehydrogenase [NAD(+)] to synthesize sn-glycerol 3-phosphate. Second, the mitochondrial outer membrane enzyme glycerol-3-phosphate acyltransferase esterifies an acyl-group to the sn-1 position of sn-glycerol 3-phosphate to form 1-acyl-sn-glycerol 3-phosphate (lysophosphatidic acid or LPA). Third, the enzyme 1-acyl-sn-glycerol-3-phosphate acyltransferase converts LPA into phosphatidic acid (PA or 1,2-diacyl-sn-glycerol 3-phosphate) by esterifying an acyl-group to the sn-2 position of the glycerol backbone. PA is then transferred to the inner mitochondrial membrane to continue cardiolipin synthesis. Fourth, magnesium-dependent phosphatidate cytidylyltransferase catalyzes the conversion of PA into CDP-diacylglycerol. Fifth, CDP-diacylglycerol--glycerol-3-phosphate 3-phosphatidyltransferase synthesizes phosphatidylglycerophosphate (PGP). Sixth, phosphatidylglycerophosphatase and protein-tyrosine phosphatase dephosphorylates PGP to form phosphatidylglycerol (PG). Last, cardiolipin synthase catalyzes the synthesis of cardiolipin by transferring a phosphatidyl group from a second CDP-diacylglycerol to PG. It requires a divalent metal cation cofactor.

References
PMID 16678169, PMID 21173190, PMID 22409430, PMID 18238778, PMID 24549054, PMID 7772607, PMID 14702039, PMID 17974005